One subsystem of Path2Models BMID000000142779, a genome-scale metabolic model of Helicobacter pylori (strain F57): 12 reactions and 13 genes.
The model assigns no subsystems; reactions are grouped by the KEGG pathway of their KEGG reaction, so a group may be only a fragment of its pathway. Arrows are two-way because the pipeline did not curate directions.

- 2 H(+) + heme b <-> Fe(2+) + Protoporphyrin in the intracellular. protoheme ferro-lyase (protoporphyrin-forming) (EC 4.99.1.1), encoded by HPF57_0999 or HPF57_1041.
- 4 H(+) + 4 Fe(2+) + dioxygen <-> 4 Fe(3+) + 2 H2O in the intracellular. Fe(II):oxygen oxidoreductase (EC 1.16.3.1), encoded by HPF57_0676.
- 4 H(+) + uroporphyrinogen III(8-) <-> 4 CO(2) + coproporphyrinogen III(4-) in the intracellular. Uroporphyrinogen-III carboxy-lyase (EC 4.1.1.37), encoded by HPF57_0629.
- 2 CO(2) + 2 5'-deoxyadenosine + protoporphyrinogen(2-) + 2 L-methionine zwitterion <-> 2 S-adenosyl-L-methionine + coproporphyrinogen III(4-) in the intracellular. coproporphyrinogen-III:S-adenosyl-L-methionine oxidoreductase(decarboxylating) (EC 1.3.99.22), encoded by HPF57_0688 or HPF57_1185.
- 2 H(+) + dioxygen + coproporphyrinogen III(4-) <-> 2 CO(2) + 2 H2O + protoporphyrinogen(2-) in the intracellular. Coproporphyrinogen:oxygen oxidoreductase(decarboxylating) (EC 1.3.3.3), encoded by HPF57_0688 or HPF57_1185.
- 4 H(+) + uroporphyrinogen I <-> 4 CO(2) + coproporphyrinogen I in the intracellular. Uroporphyrinogen I carboxy-lyase (EC 4.1.1.37), encoded by HPF57_0629.
- H2O + uroporphyrinogen III(8-) <-> preuroporphyrinogen(8-) in the intracellular. Hydroxymethylbilane hydro-lyase(cyclizing) (EC 4.2.1.75), encoded by HPF57_1183.
- H2O + 4 porphobilinogen(1-) <-> 4 NH4(+) + preuroporphyrinogen(8-) in the intracellular. porphobilinogen:(4-[2-carboxyethyl]-3-[carboxymethyl]pyrrol-2-yl)methyltransferase (hydrolysing) (EC 2.5.1.61, 4.2.1.24, 4.3.1.8), encoded by HPF57_0256.
- H(+) + 2 H2O + porphobilinogen(1-) <-> 2 5-aminolevulinate in the intracellular. 5-aminolevulinate hydro-lyase (adding 5-aminolevulinate and cyclizing; porphobilinogen-forming) (EC 4.2.1.24), encoded by HPF57_0182.
- 5-aminolevulinate <-> (S)-4-amino-5-oxopentanoic acid zwitterion in the intracellular. (S)-4-Amino-5-oxopentanoate 4,5-aminomutase (EC 5.4.3.8), encoded by HPF57_0360.
- H(+) + NADPH + L-glutamyl-tRNA(Glu) <-> (S)-4-amino-5-oxopentanoic acid zwitterion + NADP(+) + tRNA(Glu) in the intracellular. L-glutamate-semialdehyde: NADP+ oxidoreductase(L-glutamyl-tRNA(Glu)-forming) (EC 1.2.1.70), encoded by HPF57_0258.
- ATP + L-glutamate + tRNA(Glu) <-> diphosphate(3-) + AMP + L-glutamyl-tRNA(Glu) in the intracellular. L-glutamate:tRNA(Glu) ligase (AMP-forming) (EC 6.1.1.17, 6.1.1.24), encoded by HPF57_0505 or HPF57_0666.

Subsystem: Porphyrin and chlorophyll metabolism